A KEGG organism pathway
Organism: Xiphias gladius (swordfish) (Eukaryotes > Animals > Fishes > other Teleostei) (part 2 of 3)
Projected from a reference pathway through KEGG orthologs, so not all of it need apply to this organism.

Further reactions:
* Pyruvate <=> Acetyl-CoA. Pyruvate + CoA + NAD+ <=> Acetyl-CoA + CO2 + NADH + H+ (R00209, EC 1.2.1.104). Catalysed by pyruvate dehydrogenase E1 component subunit alpha: pdha1b (120789784), pdha1a (120802082); pyruvate dehydrogenase E1 component subunit beta: pdhb (120783453); dihydrolipoyl dehydrogenase: dldh; pyruvate dehydrogenase E2 component (dihydrolipoyllysine-residue acetyltransferase): dlat (120802694).
* Oxaloacetate <=> Phosphoenolpyruvate. GTP + Oxaloacetate <=> GDP + Phosphoenolpyruvate + CO2 (R00431, EC 4.1.1.32). Catalysed by phosphoenolpyruvate carboxykinase (GTP): pck2 (120789787), pck1 (120806935).
* Oxaloacetate <=> Phosphoenolpyruvate. ITP + Oxaloacetate <=> IDP + Phosphoenolpyruvate + CO2 (R00726, EC 4.1.1.32). Catalysed by phosphoenolpyruvate carboxykinase (GTP): pck2, pck1.
* Sinapyl alcohol <=> Syringyl lignin (R03919, EC 1.11.1.7). Catalysed by peroxiredoxin 6: prdx6 (120791261), 120799065.
* 3,4-Dihydroxy-L-phenylalanine <=> Dopamine. 3,4-Dihydroxy-L-phenylalanine <=> Dopamine + CO2 (R02080, EC 4.1.1.28). Catalysed by aromatic-L-amino-acid/L-tryptophan decarboxylase: ddc.
* Dopamine <=> 3,4-Dihydroxyphenylacetaldehyde. Dopamine + H2O + Oxygen <=> 3,4-Dihydroxyphenylacetaldehyde + Ammonia + Hydrogen peroxide (R04300, EC 1.4.3.21, 1.4.3.4). Catalysed by monoamine oxidase: maoa (120801353), si:ch211-127i16.2 (120806676); primary-amine oxidase: aoc2 (120785629).
* L-Tyrosine <=> 3-(4-Hydroxyphenyl)pyruvate. L-Tyrosine + H2O + Oxygen <=> 3-(4-Hydroxyphenyl)pyruvate + Ammonia + Hydrogen peroxide (R00729, EC 1.4.3.2). Catalysed by L-amino-acid oxidase: il4i1 (120792272), 120797257.
* L-Tyrosine <=> 3,4-Dihydroxy-L-phenylalanine. L-Tyrosine + Oxygen <=> 3,4-Dihydroxy-L-phenylalanine + H2O (R00731, EC 1.14.18.1). Catalysed by tyrosinase: tyr (120792070), 120794477, 120802701.
* L-Tyrosine <=> 3-(4-Hydroxyphenyl)pyruvate. L-Tyrosine + 2-Oxoglutarate <=> 3-(4-Hydroxyphenyl)pyruvate + L-Glutamate (R00734, EC 2.6.1.1, 2.6.1.5). Catalysed by tyrosine aminotransferase: tat; aspartate aminotransferase, cytoplasmic: got1, 120800162, got1l1; aspartate aminotransferase, mitochondrial: got2b.
* L-Tyrosine <=> Tyramine. L-Tyrosine <=> Tyramine + CO2 (R00736, EC 4.1.1.28). Catalysed by aromatic-L-amino-acid/L-tryptophan decarboxylase: ddc.
* Tyramine <=> Dopamine. Tyramine + Oxygen + NADH + H+ <=> Dopamine + NAD+ + H2O (R02383, EC 1.14.18.1). Catalysed by tyrosinase: tyr, 120794477, 120802701.
* L-Tyrosine <=> 3,4-Dihydroxy-L-phenylalanine. L-Tyrosine + Tetrahydrobiopterin + Oxygen <=> 3,4-Dihydroxy-L-phenylalanine + 4a-Hydroxytetrahydrobiopterin (R07212, EC 1.14.16.2). Catalysed by tyrosine 3-monooxygenase: th (120793270), th2 (120799032).
* Coniferyl alcohol <=> Guaiacyl lignin (R02596, EC 1.11.1.7). Catalysed by peroxiredoxin 6: prdx6, 120799065.
* 4-Coumaryl alcohol <=> p-Hydroxyphenyl lignin (R04007, EC 1.11.1.7). Catalysed by peroxiredoxin 6: prdx6, 120799065.
* Dimethylallyl diphosphate <=> tRNA containing 6-isopentenyladenosine. Dimethylallyl diphosphate + tRNA adenine <=> Diphosphate + tRNA containing 6-isopentenyladenosine (R01122, EC 2.5.1.75). Catalysed by tRNA dimethylallyltransferase: trit1 (120786936).
* Menaquinone <=> Menaquinol. Menaquinone + H+ + NADH <=> Menaquinol + NAD+ (R02964, EC 1.6.5.2). Catalysed by NAD(P)H dehydrogenase (quinone): nqo1 (120796278), 120801106.
* Menaquinol <=> 2,3-Epoxymenaquinone. 2,3-Epoxymenaquinone + Gla protein + H2O <=> Menaquinol + Gla protein precursor + CO2 + Oxygen (R09991, EC 4.1.1.90). Catalysed by vitamin K-dependent gamma-carboxylase: ggcx (120806113).
* Menaquinone <=> 2,3-Epoxymenaquinone. 2,3-Epoxymenaquinone + Dithiothreitol <=> Menaquinone + Oxidized dithiothreitol + H2O (R09992, EC 1.17.4.4). Catalysed by vitamin-K-epoxide reductase (warfarin-sensitive): vkorc1 (120794874), vkorc1l1 (120802311).
* Phylloquinol <=> Phylloquinone. Phylloquinone + NADH + H+ <=> Phylloquinol + NAD+ (R03816, EC 1.6.5.2). Catalysed by NAD(P)H dehydrogenase (quinone): nqo1, 120801106.
* Phylloquinone <=> Vitamin K1 epoxide. Phylloquinone + Oxidized dithiothreitol + H2O <=> Vitamin K1 epoxide + Dithiothreitol (R03511, EC 1.17.4.4). Catalysed by vitamin-K-epoxide reductase (warfarin-sensitive): vkorc1, vkorc1l1.
* Phylloquinol <=> Vitamin K1 epoxide. Gla protein + Vitamin K1 epoxide + H2O <=> Gla protein precursor + Phylloquinol + CO2 + Oxygen (R05144, EC 4.1.1.90). Catalysed by vitamin K-dependent gamma-carboxylase: ggcx.
* L-Histidine <=> Histamine. L-Histidine <=> Histamine + CO2 (R01167, EC 4.1.1.22). Catalysed by histidine decarboxylase: hdc (120794369).
* 2-Oxoglutarate <=> Succinyl-CoA. 2-Oxoglutarate + CoA + NAD+ <=> Succinyl-CoA + CO2 + NADH + H+ (R08549, EC 1.2.1.105). Catalysed by 2-oxoglutarate dehydrogenase E1 component: ogdhl (120796919), ogdha (120805573), ogdhb (120806860); dihydrolipoyl dehydrogenase: dldh; 2-oxoglutarate dehydrogenase E2 component (dihydrolipoamide succinyltransferase): 120788976, dlst (120795822).
* L-Glutamate <=> L-Glutamyl 5-phosphate. ATP + L-Glutamate <=> ADP + L-Glutamyl 5-phosphate (R00239, EC 2.7.2.11). Catalysed by delta-1-pyrroline-5-carboxylate synthetase: aldh18a1 (120794750), 120796856.
* L-Glutamate <=> N-Acetyl-L-glutamate. Acetyl-CoA + L-Glutamate <=> CoA + N-Acetyl-L-glutamate (R00259, EC 2.3.1.1). Catalysed by N-acetylglutamate synthase: nags (120785648).
* Uroporphyrinogen I <=> Coproporphyrinogen I. Uroporphyrinogen I <=> Coproporphyrinogen I + 4 CO2 (R04972, EC 4.1.1.37). Catalysed by uroporphyrinogen decarboxylase: urod.
* Coproporphyrinogen III <=> Coproporphyrin III. Coproporphyrinogen III + 3 Oxygen <=> Coproporphyrin III + 3 Hydrogen peroxide (R04178, EC 1.3.3.15). Catalysed by protoporphyrinogen/coproporphyrinogen III oxidase: ppox.
* Heme <=> Biliverdin. Heme + 3 [Reduced NADPH---hemoprotein reductase] + 3 Oxygen <=> Biliverdin + CO + Fe2+ + 3 [Oxidized NADPH---hemoprotein reductase] + 3 H2O (R00311, EC 1.14.14.18). Catalysed by heme oxygenase 1: hmox1a (120788210), 120800607; heme oxygenase 2: hmox2b (120788230), hmox2a (120799982).
* Heme <=> Heme O. Heme + H2O + trans,trans-Farnesyl diphosphate <=> Heme O + Diphosphate (R07411, EC 2.5.1.141). Catalysed by heme o synthase: cox10 (120794769).
* Heme O <=> Heme A. Heme O + H2O + 2 Acceptor <=> Heme A + 2 Reduced acceptor (R07412, EC 1.17.99.9). Catalysed by heme a synthase: cox15 (120796494).
* 3-Phospho-D-glycerate <=> 3-Phospho-D-glyceroyl phosphate. ATP + 3-Phospho-D-glycerate <=> ADP + 3-Phospho-D-glyceroyl phosphate (R01512, EC 2.7.2.3). Catalysed by phosphoglycerate kinase: pgk1 (120802822).
* 3-Phospho-D-glycerate <=> 3-Phosphonooxypyruvate. 3-Phospho-D-glycerate + NAD+ <=> 3-Phosphonooxypyruvate + NADH + H+ (R01513, EC 1.1.1.95). Catalysed by D-3-phosphoglycerate dehydrogenase / 2-oxoglutarate reductase: phgdh (120801090).
* L-Serine <=> Pyruvate. L-Serine <=> Pyruvate + Ammonia (R00220, EC 4.3.1.17, 4.3.1.19). Catalysed by threonine dehydratase: 120796177; L-serine/L-threonine ammonia-lyase: sdsl (120794974), 120805291.
* L-Serine <=> O-Phospho-L-serine. O-Phospho-L-serine + H2O <=> L-Serine + Orthophosphate (R00582, EC 3.1.3.3). Catalysed by phosphoserine phosphatase: psph (120791836).
* O-Phospho-L-serine <=> 3-Phosphonooxypyruvate. O-Phospho-L-serine + 2-Oxoglutarate <=> 3-Phosphonooxypyruvate + L-Glutamate (R04173, EC 2.6.1.52). Catalysed by phosphoserine aminotransferase: psat1 (120804791).
* L-Serine <=> L-Cysteine. L-Serine + Hydrogen sulfide <=> L-Cysteine + H2O (R00891, EC 4.2.1.22). Catalysed by cystathionine beta-synthase: cbsa (120798193), cbsb (120801464).
* L-Serine <=> L-Cystathionine. L-Serine + L-Homocysteine <=> L-Cystathionine + H2O (R01290, EC 4.2.1.22). Catalysed by cystathionine beta-synthase: cbsa, cbsb.
* L-Cystathionine <=> L-Cysteine. L-Cystathionine + H2O <=> L-Cysteine + Ammonia + 2-Oxobutanoate (R01001, EC 4.4.1.1). Catalysed by cystathionine gamma-lyase: cth (120791029).
* L-Cystathionine <=> L-Homocysteine. L-Cystathionine + H2O <=> L-Homocysteine + Ammonia + Pyruvate (R01286, EC 4.4.1.13). Catalysed by kynurenine---oxoglutarate transaminase / cysteine-S-conjugate beta-lyase / glutamine---phenylpyruvate transaminase: 120791385, kyat1 (120806273).
* L-Homocysteine <=> L-Methionine. 5-Methyltetrahydrofolate + L-Homocysteine <=> Tetrahydrofolate + L-Methionine (R00946, EC 2.1.1.13). Catalysed by 5-methyltetrahydrofolate--homocysteine methyltransferase: mtr (120794472).
* 2-Oxo-5-methylthiopentanoic acid <=> Homomethionine. 2-Oxo-5-methylthiopentanoic acid + L-Amino acid <=> Homomethionine + 2-Oxo acid (R08622, EC 2.6.1.-). Catalysed by branched-chain amino acid aminotransferase: 120806165.
* L-Homocysteine <=> L-Methionine. Betaine + L-Homocysteine <=> N,N-Dimethylglycine + L-Methionine (R02821, EC 2.1.1.5). Catalysed by betaine-homocysteine S-methyltransferase: 120805803, 120806477.
* L-Homocysteine <=> L-Methionine. S-Methyl-L-methionine + L-Homocysteine <=> 2 L-Methionine (R11063, EC 2.1.1.10). Catalysed by homocysteine S-methyltransferase: zgc:172121 (120790575).
* D-Glycerate <=> 2-Phospho-D-glycerate. D-Glycerate + ATP <=> 2-Phospho-D-glycerate + ADP (R08572, EC 2.7.1.165). Catalysed by glycerate 2-kinase: glyctk (120807123).
* 2-Phospho-D-glycerate <=> Phosphoenolpyruvate. 2-Phospho-D-glycerate <=> Phosphoenolpyruvate + H2O (R00658, EC 4.2.1.11). Catalysed by enolase 1/2/3: eno1b (120783406), 120784103, 120786334, eno3 (120797267), eno1a (120803828); enolase 4: eno4 (120796917).
* 2-Phospho-D-glycerate <=> 3-Phospho-D-glycerate (R01518, EC 5.4.2.11). Catalysed by 2,3-bisphosphoglycerate-dependent phosphoglycerate mutase: 120796835, pgam1b (120800939), pgam2 (120806419); bisphosphoglycerate/phosphoglycerate mutase: bpgm (120793177).
* Ammonia <=> L-Glutamine. L-Glutamine + H2O <=> L-Glutamate + Ammonia (R00256, EC 3.5.1.2, 6.3.5.5). Catalysed by glutaminase: glsl (120793250), glsa (120798155), glsb (120801479), 120803583, gls2b (120807444); carbamoyl-phosphate synthase / aspartate carbamoyltransferase / dihydroorotase: cad.
* L-Proline <=> (S)-1-Pyrroline-5-carboxylate. L-Proline + NAD+ <=> (S)-1-Pyrroline-5-carboxylate + NADH + H+ (R01248, EC 1.5.1.2). Catalysed by pyrroline-5-carboxylate reductase: pycr1a (120788421), pycr3 (120790623), pycr1b (120800795).
* L-Proline <=> (S)-1-Pyrroline-5-carboxylate. L-Proline + NADP+ <=> (S)-1-Pyrroline-5-carboxylate + NADPH + H+ (R01251, EC 1.5.1.2). Catalysed by pyrroline-5-carboxylate reductase: pycr1a, pycr3, pycr1b.
* L-Proline <=> (S)-1-Pyrroline-5-carboxylate. L-Proline + Quinone <=> (S)-1-Pyrroline-5-carboxylate + Hydroquinone (R01253, EC 1.5.5.2). Catalysed by proline dehydrogenase: prodhb (120804847), prodha (120806565).
* ATP + Glycerol <=> ADP + sn-Glycerol 3-phosphate (R00847, EC 2.7.1.30). Catalysed by glycerol kinase: 120798007, 120801276.
* ATP + Glycerone <=> ADP + Glycerone phosphate (R01011, EC 2.7.1.29). Catalysed by triose/dihydroxyacetone kinase / FAD-AMP lyase (cyclizing): tkfc (120797148).
* ADP <=> ATP. ATP + H2O <=> ADP + Orthophosphate (R00086, EC 3.6.1.15, 3.6.1.5, 3.6.1.-). Catalysed by adenosinetriphosphatase: 120805245, 120806634; apyrase: entpd3 (120783689), entpd1 (120794669); nucleoside-triphosphatase: ntpcr (120796150).
* ATP + 1-Acylglycerol <=> ADP + 1-Acyl-sn-glycerol 3-phosphate (R02757, EC 2.7.1.94). Catalysed by acylglycerol kinase: agk (120793621).
* Links 1-Acylglycerol and Glycerol. 1-Acylglycerol + H2O <=> Glycerol + Fatty acid (R01351, EC 3.1.1.23). Catalysed by acylglycerol lipase: mgll (120804075); abhydrolase domain-containing protein 16A: abhd16a (120784087).
* Links Glycerol and D-Glyceraldehyde. Glycerol + NAD+ <=> D-Glyceraldehyde + NADH + H+ (R01036, EC 1.1.1.21). Catalysed by aldehyde reductase: akr1b1.2 (120801731), akr1b1.1 (120801740).
* Links D-Glyceraldehyde and D-Glycerate. D-Glyceraldehyde + NAD+ + H2O <=> D-Glycerate + NADH + H+ (R01752, EC 1.2.1.3). Catalysed by aldehyde dehydrogenase (NAD+): 120783888, aldh16a1, 120792071, aldh3a2b; aldehyde dehydrogenase family 9 member A1: aldh9a1a.1, aldh9a1b; aldehyde dehydrogenase family 7 member A1: aldh7a1.
* Links Glycerol and Triacylglycerol. Glycerol + Fatty acid <=> Triacylglycerol (R01350, EC 3.1.1.34). Catalysed by lipoprotein lipase: lpla (120790626), lpl2a (120790802).
* Links Triacylglycerol and 1,2-Diacyl-sn-glycerol. Triacylglycerol + H2O <=> 1,2-Diacyl-sn-glycerol + Fatty acid (R02250, EC 3.1.1.3). Catalysed by bile salt-stimulated lipase: 120804923, 120806405, 120806597, 120806670; patatin-like phospholipase domain-containing protein 3: 120792810, pnpla3 (120802040); pancreatic lipase-related protein 1: 120796932; hepatic triacylglycerol lipase: lipca (120795766); endothelial lipase: lipg (120805489).
* 1,2-Diacyl-sn-glycerol <=> Phosphatidate. Phosphatidate + H2O <=> 1,2-Diacyl-sn-glycerol + Orthophosphate (R02239, EC 3.1.3.4). Catalysed by phospholipid phosphatase: ppap2d (120784860), plpp3 (120790755), plpp2b (120790890), plpp2a (120795922), 120798925, 120800282, 120805288, plpp1a (120806400); phosphatidate phosphatase LPIN: 120787178, lpin1a (120788945), 120789865, lpin2 (120798665); diacylglycerol diphosphate phosphatase / phosphatidate phosphatase: plpp4 (120796759), plpp5 (120805438).
* Phosphatidylserine <=> Phosphatidylethanolamine. Phosphatidylserine <=> Phosphatidylethanolamine + CO2 (R02055, EC 4.1.1.65). Catalysed by phosphatidylserine decarboxylase: pisd (120806249).
* Phosphatidylethanolamine <=> Phosphatidate. Phosphatidylethanolamine + H2O <=> Ethanolamine + Phosphatidate (R02051, EC 3.1.4.4). Catalysed by phospholipase D1/2: pld1b (120790215), pld1a (120795286), pld2 (120802433); phospholipase D3/4: pld7 (120785142), pld3 (120791745), 120795017.
* Phosphatidate <=> CDP-diacylglycerol. CTP + Phosphatidate <=> Diphosphate + CDP-diacylglycerol (R01799, EC 2.7.7.41). Catalysed by phosphatidate cytidylyltransferase: cds1 (120804642), cds2 (120804979).
* Phosphatidylcholine <=> Phosphatidate. Phosphatidylcholine + H2O <=> Phosphatidate + Choline (R01310, EC 3.1.4.4). Catalysed by phospholipase D1/2: pld1b, pld1a, pld2; phospholipase D3/4: pld7, pld3, 120795017.
* Phosphatidate <=> 1-Acyl-sn-glycerol 3-phosphate. Phosphatidate + CoA <=> 1-Acyl-sn-glycerol 3-phosphate + Acyl-CoA (R02241, EC 2.3.1.51). Catalysed by lysophosphatidate acyltransferase: agpat2 (120806604); lysocardiolipin and lysophospholipid acyltransferase: lclat1 (120795097); lysophospholipid acyltransferase 1/2: mboat1 (120784803), mboat2b (120788628), mboat2a (120795739); lysophosphatidic acid acyltransferase / lysophosphatidylinositol acyltransferase: 120796914, agpat3 (120801373); lysophosphatidiate acyltransferase: agpat5 (120796074).
* 1,2-Diacyl-sn-glycerol <=> Phosphatidate. ATP + 1,2-Diacyl-sn-glycerol <=> ADP + Phosphatidate (R02240, EC 2.7.1.107). Catalysed by diacylglycerol kinase (ATP): dgkb (120784254), 120785179, 120791683, dgkzb (120793595), dgki (120796756), si:dkey-172j4.3 (120797057), 120798004, dgke (120800159), dgkg (120801074), dgkh (120801958), dgkaa (120804308), dgkab (120807211).
* Links Triacylglycerol and 1,2-Diacyl-sn-glycerol. Triacylglycerol + CoA <=> 1,2-Diacyl-sn-glycerol + Acyl-CoA (R02251, EC 2.3.1.20). Catalysed by diacylglycerol O-acyltransferase 1: dgat1b (120784326), dgat1a (120786827), 120792803; diacylglycerol O-acyltransferase 2: dgat2 (120802291), mogat3b (120802722).
* Phosphatidylcholine <=> (9Z,12Z,15Z)-Octadecatrienoic acid. Phosphatidylcholine + H2O <=> 1-Acyl-sn-glycero-3-phosphocholine + (9Z,12Z,15Z)-Octadecatrienoic acid (R07859, EC 3.1.1.4). Catalysed by secretory phospholipase A2: pla2g10 (120788187), proca1 (120792208), pla2g12b (120796539), 120800392, pla2g12a (120800851), 120805500, pla2g1b (120805682), pla2g3 (120806050), 120806484; phospholipase B1, membrane-associated: 120788955, 120789338, plb1 (120795094), si:dkey-177p2.18 (120795254); cytosolic phospholipase A2: pla2g4ab (120790859), 120796120; calcium-independent phospholipase A2: pla2g6 (120800845); HRAS-like suppressor 3: 120785829, plaat1l (120797938).
* Phosphatidylcholine <=> (9Z,12Z,15Z)-Octadecatrienoic acid. Phosphatidylcholine + H2O <=> 2-Acyl-sn-glycero-3-phosphocholine + (9Z,12Z,15Z)-Octadecatrienoic acid (R07860, EC 3.1.1.32). Catalysed by HRAS-like suppressor 3: 120785829, plaat1l.
* Phosphatidylethanolamine <=> 1,2-Diacyl-sn-glycerol. Phosphatidylethanolamine + H2O <=> 1,2-Diacyl-sn-glycerol + Ethanolamine phosphate (R02052, EC 3.1.4.62). Catalysed by sphingomyelin synthase / ceramide phosphoethanolamine synthase / phosphatidylethanolamine phospholipase C: zgc:91976 (120796380), 120797273, sgms2a (120800527).
* Phosphatidylethanolamine <=> Phosphatidyl-N-methylethanolamine. S-Adenosyl-L-methionine + Phosphatidylethanolamine <=> S-Adenosyl-L-homocysteine + Phosphatidyl-N-methylethanolamine (R02056, EC 2.1.1.17). Catalysed by phosphatidylethanolamine/phosphatidyl-N-methylethanolamine N-methyltransferase: pemt (120794222).
* Phosphatidyl-N-methylethanolamine <=> Phosphatidyl-N-dimethylethanolamine. S-Adenosyl-L-methionine + Phosphatidyl-N-methylethanolamine <=> S-Adenosyl-L-homocysteine + Phosphatidyl-N-dimethylethanolamine (R03424, EC 2.1.1.71). Catalysed by phosphatidylethanolamine/phosphatidyl-N-methylethanolamine N-methyltransferase: pemt.
* Phosphatidyl-N-dimethylethanolamine <=> Phosphatidylcholine. S-Adenosyl-L-methionine + Phosphatidyl-N-dimethylethanolamine <=> S-Adenosyl-L-homocysteine + Phosphatidylcholine (R01320, EC 2.1.1.71). Catalysed by phosphatidylethanolamine/phosphatidyl-N-methylethanolamine N-methyltransferase: pemt.
* Phosphatidylethanolamine <=> 1,2-Diacyl-sn-glycerol. CDP-ethanolamine + 1,2-Diacyl-sn-glycerol <=> CMP + Phosphatidylethanolamine (R02057, EC 2.7.8.1). Catalysed by ethanolaminephosphotransferase: selenoi (120788727); choline/ethanolamine phosphotransferase: cept1b (120807550).
* Phosphatidylserine <=> Phosphatidylethanolamine. Phosphatidylethanolamine + L-Serine <=> Phosphatidylserine + Ethanolamine (R07376, EC 2.7.8.29). Catalysed by phosphatidylserine synthase 2: ptdss2 (120793815).
* ADP <=> ATP. ATP + NDP <=> ADP + Nucleoside triphosphate (R00331, EC 2.7.4.6). Catalysed by nucleoside-diphosphate kinase: 120788342, nme3 (120788457), nme6 (120789311), nme7 (120790574), 120794128, nme4 (120806335); adenylate/nucleoside-diphosphate kinase: ak9 (120789165).
* L-Ornithine <=> L-Glutamate 5-semialdehyde. L-Ornithine + 2-Oxoglutarate <=> L-Glutamate 5-semialdehyde + L-Glutamate (R00667, EC 2.6.1.13). Catalysed by ornithine--oxo-acid transaminase: oat (120794609).
* L-Glutamate 5-semialdehyde <=> L-Glutamyl 5-phosphate. L-Glutamate 5-semialdehyde + Orthophosphate + NADP+ <=> L-Glutamyl 5-phosphate + NADPH + H+ (R03313, EC 1.2.1.41). Catalysed by delta-1-pyrroline-5-carboxylate synthetase: aldh18a1, 120796856.
* L-Ornithine <=> Putrescine. L-Ornithine <=> Putrescine + CO2 (R00670, EC 4.1.1.17). Catalysed by ornithine decarboxylase: odc1 (120795809).
* N-Methylputrescine <=> 1-Methylpyrrolinium. N-Methylputrescine + Oxygen + H+ <=> 1-Methylpyrrolinium + Hydrogen peroxide + Ammonia (R04027, EC 1.4.3.21). Catalysed by primary-amine oxidase: aoc2.
* S-Adenosylmethioninamine + Putrescine <=> Spermidine. S-Adenosylmethioninamine + Putrescine <=> 5'-Methylthioadenosine + Spermidine (R01920, EC 2.5.1.16). Catalysed by spermidine synthase: srm (120803377).
* sn-Glycerol 3-phosphate <=> Glycerone phosphate. sn-Glycerol 3-phosphate + NAD+ <=> Glycerone phosphate + NADH + H+ (R00842, EC 1.1.1.8). Catalysed by glycerol-3-phosphate dehydrogenase (NAD+): 120798254.
* sn-Glycerol 3-phosphate <=> Glycerone phosphate. sn-Glycerol 3-phosphate + FAD <=> Glycerone phosphate + FADH2 (R00848, EC 1.1.5.3). Catalysed by glycerol-3-phosphate dehydrogenase: gpd2 (120798015).
* sn-Glycerol 3-phosphate <=> 1-Acyl-sn-glycerol 3-phosphate. sn-Glycerol 3-phosphate + Acyl-CoA <=> 1-Acyl-sn-glycerol 3-phosphate + CoA (R00851, EC 2.3.1.15). Catalysed by glycerol-3-phosphate O-acyltransferase 1/2: gpam (120794814), gpat2 (120805359); glycerol-3-phosphate O-acyltransferase 3/4: 120804980, agpat9l (120805617), gpat3 (120806036), gpat4 (120806212).
* D-Ribulose 5-phosphate <=> D-Xylulose 5-phosphate (R01529, EC 5.1.3.1). Catalysed by ribulose-phosphate 3-epimerase: rpe (120801088).
* 4-Hydroxy-3-polyprenylbenzoate <=> 3,4-Dihydroxy-5-polyprenylbenzoate. 4-Hydroxy-3-polyprenylbenzoate + 2 Reduced [2Fe-2S] ferredoxin + Oxygen + 2 H+ <=> 3,4-Dihydroxy-5-polyprenylbenzoate + 2 Oxidized [2Fe-2S] ferredoxin + H2O (R08770, EC 1.14.15.45). Catalysed by 4-hydroxy-3-polyprenylbenzoate 5-hydroxylase / 2-methoxy-6-polyprenylphenol 4-hydroxylase: coq6 (120795814).
* 3,4-Dihydroxy-5-polyprenylbenzoate <=> 3-Methoxy-4-hydroxy-5-polyprenylbenzoate. 3,4-Dihydroxy-5-polyprenylbenzoate + S-Adenosyl-L-methionine <=> 3-Methoxy-4-hydroxy-5-polyprenylbenzoate + S-Adenosyl-L-homocysteine (R08771, EC 2.1.1.114). Catalysed by polyprenyldihydroxybenzoate methyltransferase / 3-demethylubiquinol 3-O-methyltransferase: coq3 (120784193).
* 3-Methoxy-4-hydroxy-5-polyprenylbenzoate <=> 2-Polyprenyl-6-methoxyphenol. 3-Methoxy-4-hydroxy-5-polyprenylbenzoate <=> 2-Polyprenyl-6-methoxyphenol + CO2 (R08772, EC 4.1.1.130). Catalysed by 4-hydroxy-3-methoxy-5-polyprenylbenzoate decarboxylase: coq4 (120806200).
* 2-Polyprenyl-6-methoxyphenol <=> 2-Polyprenyl-6-methoxy-1,4-benzoquinone. 2-Polyprenyl-6-methoxyphenol + Oxygen <=> 2-Polyprenyl-6-methoxy-1,4-benzoquinone + H2O (R08773, EC 1.14.13.-). Catalysed by 4-hydroxy-3-polyprenylbenzoate 5-hydroxylase / 2-methoxy-6-polyprenylphenol 4-hydroxylase: coq6.
* 2-Polyprenyl-6-methoxy-1,4-benzoquinone <=> 2-Polyprenyl-3-methyl-6-methoxy-1,4-benzoquinone. 2-Polyprenyl-6-methoxy-1,4-benzoquinone + S-Adenosyl-L-methionine <=> 2-Polyprenyl-3-methyl-6-methoxy-1,4-benzoquinone + S-Adenosyl-L-homocysteine (R08774). Catalysed by 2-methoxy-6-polyprenyl-1,4-benzoquinol methylase: coq5.
* 2-Polyprenyl-3-methyl-6-methoxy-1,4-benzoquinone <=> 2-Polyprenyl-3-methyl-5-hydroxy-6-methoxy-1,4-benzoquinone. 2-Polyprenyl-3-methyl-6-methoxy-1,4-benzoquinone + Reduced acceptor + Oxygen <=> 2-Polyprenyl-3-methyl-5-hydroxy-6-methoxy-1,4-benzoquinone + Acceptor + H2O (R08775, EC 1.14.13.-). Catalysed by 3-demethoxyubiquinol 3-hydroxylase: coq7.
* 2-Polyprenyl-3-methyl-5-hydroxy-6-methoxy-1,4-benzoquinone <=> Ubiquinone. 2-Polyprenyl-3-methyl-5-hydroxy-6-methoxy-1,4-benzoquinone + S-Adenosyl-L-methionine <=> Ubiquinone + S-Adenosyl-L-homocysteine (R08781, EC 2.1.1.64). Catalysed by polyprenyldihydroxybenzoate methyltransferase / 3-demethylubiquinol 3-O-methyltransferase: coq3.
* 2-Polyprenyl-3-methyl-6-methoxy-1,4-benzoquinone <=> 2-Polyprenyl-3-methyl-5-hydroxy-6-methoxy-1,4-benzoquinone. 2-Polyprenyl-3-methyl-6-methoxy-1,4-benzoquinone + NADH + Oxygen <=> 2-Polyprenyl-3-methyl-5-hydroxy-6-methoxy-1,4-benzoquinone + NAD+ + H2O (R13408, EC 1.14.13.253). Catalysed by 3-demethoxyubiquinone 3-hydroxylase (NADH): coq7.
* D-Fructose 6-phosphate <=> D-Fructose 1,6-bisphosphate. ATP + D-Fructose 6-phosphate <=> ADP + D-Fructose 1,6-bisphosphate (R00756, EC 2.7.1.11). Catalysed by 6-phosphofructokinase 1: pfkmb (120783293), pfkpa (120789664), 120798827, pfkla (120801128), pfkma (120803764).
* D-Fructose 1,6-bisphosphate <=> Glycerone phosphate + D-Glyceraldehyde 3-phosphate (R01068, EC 4.1.2.13). Catalysed by fructose-bisphosphate aldolase, class I: aldob (120784986), aldoca (120791955), aldoab (120794892), aldocb (120802339).
* D-Glyceraldehyde 3-phosphate <=> Glycerone phosphate (R01015, EC 5.3.1.1). Catalysed by triosephosphate isomerase (TIM): tpi1b (120784122), tpi1a (120786792).
* D-Glyceraldehyde 3-phosphate <=> 3-Phospho-D-glyceroyl phosphate. D-Glyceraldehyde 3-phosphate + Orthophosphate + NAD+ <=> 3-Phospho-D-glyceroyl phosphate + NADH + H+ (R01061, EC 1.2.1.12). Catalysed by glyceraldehyde 3-phosphate dehydrogenase (phosphorylating): gapdh (120784111), 120786240; glyceraldehyde-3-phosphate dehydrogenase (phosphorylating), spermatogenic: gapdhs (120783572).
* D-Glyceraldehyde 3-phosphate + D-Fructose 6-phosphate <=> D-Erythrose 4-phosphate + D-Xylulose 5-phosphate. D-Fructose 6-phosphate + D-Glyceraldehyde 3-phosphate <=> D-Erythrose 4-phosphate + D-Xylulose 5-phosphate (R01067, EC 2.2.1.1). Catalysed by transketolase: tkta (120783035), tktb (120803460), 120803987.
* D-Glyceraldehyde 3-phosphate + Sedoheptulose 7-phosphate <=> D-Xylulose 5-phosphate + D-Ribose 5-phosphate. Sedoheptulose 7-phosphate + D-Glyceraldehyde 3-phosphate <=> D-Ribose 5-phosphate + D-Xylulose 5-phosphate (R01641, EC 2.2.1.1). Catalysed by transketolase: tkta, tktb, 120803987.
* D-Ribose 5-phosphate <=> 5-Phospho-alpha-D-ribose 1-diphosphate. ATP + D-Ribose 5-phosphate <=> AMP + 5-Phospho-alpha-D-ribose 1-diphosphate (R01049, EC 2.7.6.1). Catalysed by ribose-phosphate pyrophosphokinase: prps1b (120785130), 120798290.
* D-Ribose 5-phosphate <=> D-Ribulose 5-phosphate (R01056, EC 5.3.1.6). Catalysed by ribose 5-phosphate isomerase A: rpia (120795938).
* D-Glyceraldehyde 3-phosphate + Sedoheptulose 7-phosphate <=> D-Erythrose 4-phosphate + D-Fructose 6-phosphate. Sedoheptulose 7-phosphate + D-Glyceraldehyde 3-phosphate <=> D-Erythrose 4-phosphate + D-Fructose 6-phosphate (R08575, EC 2.2.1.2). Catalysed by transaldolase: taldo1 (120795738).
* D-Fructose 6-phosphate <=> D-Fructose 1,6-bisphosphate. D-Fructose 1,6-bisphosphate + H2O <=> D-Fructose 6-phosphate + Orthophosphate (R00762, EC 3.1.3.11). Catalysed by fructose-1,6-bisphosphatase I: 120804708, fbp2 (120805339), fbp1b (120806119).
* L-2-Aminoadipate <=> 2-Oxoadipate. L-2-Aminoadipate + 2-Oxoglutarate <=> 2-Oxoadipate + L-Glutamate (R01939, EC 2.6.1.39). Catalysed by kynurenine/2-aminoadipate aminotransferase: aadat (120797772).
* 2-Oxoadipate <=> Glutaryl-CoA. 2-Oxoadipate + CoA + NAD+ <=> Glutaryl-CoA + CO2 + NADH + H+ (R01933, EC 1.2.1.-). Catalysed by dihydrolipoyl dehydrogenase: dldh; 2-oxoglutarate dehydrogenase E2 component (dihydrolipoamide succinyltransferase): 120788976, dlst; 2-oxoadipate dehydrogenase E1 component: dhtkd1 (120793241).

This pathway is Biosynthesis of secondary metabolites - Xiphias gladius (swordfish).
KEGG pathway xgl01110
